Pathway: Fatty acid metabolism - Cyanobacterium stanieri
KEGG pathway csn01212
Organism: Cyanobacterium stanieri (Prokaryotes > Bacteria > Cyanobacteriota > Cyanobacterium)
Projected from a reference pathway through KEGG orthologs, so not all of it need apply to this organism.
Class: Pathway map

[Fatty acid biosynthesis, elongation (module M00083, complete in this genome)]
Step 1: Acetyl-[acyl-carrier protein] + Malonyl-[acyl-carrier protein] => Acetoacetyl-[acp]. Acetyl-[acyl-carrier protein] + Malonyl-[acyl-carrier protein] <=> Acetoacetyl-[acp] + CO2 + Acyl-carrier protein (R04355, EC 2.3.1.179). Catalysed by 3-oxoacyl-[acyl-carrier-protein] synthase II: Cyast_0368, Cyast_2340.
Step 2: Acetoacetyl-[acp] => (3R)-3-Hydroxybutanoyl-[acyl-carrier protein]. (3R)-3-Hydroxybutanoyl-[acyl-carrier protein] + NADP+ <=> Acetoacetyl-[acp] + NADPH + H+ (R04533, EC 1.1.1.100). Catalysed by 3-oxoacyl-[acyl-carrier protein] reductase: Cyast_0838.
Step 3: (3R)-3-Hydroxybutanoyl-[acyl-carrier protein] => But-2-enoyl-[acyl-carrier protein]. (3R)-3-Hydroxybutanoyl-[acyl-carrier protein] <=> But-2-enoyl-[acyl-carrier protein] + H2O (R04428, EC 4.2.1.59). Catalysed by 3-hydroxyacyl-[acyl-carrier-protein] dehydratase: Cyast_0392.
Step 4: But-2-enoyl-[acyl-carrier protein] => Butyryl-[acp]. Butyryl-[acp] + NAD+ <=> But-2-enoyl-[acyl-carrier protein] + NADH + H+ (R04429, EC 1.3.1.9). Catalysed by enoyl-[acyl-carrier protein] reductase I: Cyast_0523. Alternatively: Butyryl-[acp] + NADP+ <=> But-2-enoyl-[acyl-carrier protein] + NADPH + H+ (R04430, EC 1.3.1.10). Catalysed by enoyl-[acyl-carrier protein] reductase I: Cyast_0523.
Step 5: Butyryl-[acp] + Malonyl-[acyl-carrier protein] => 3-Oxohexanoyl-[acp]. Butyryl-[acp] + Malonyl-[acyl-carrier protein] <=> 3-Oxohexanoyl-[acp] + CO2 + Acyl-carrier protein (R04952, EC 2.3.1.179). Catalysed by 3-oxoacyl-[acyl-carrier-protein] synthase II: Cyast_0368, Cyast_2340.
Step 6: 3-Oxohexanoyl-[acp] => (3R)-3-Hydroxyhexanoyl-[acyl-carrier protein]. (3R)-3-Hydroxyhexanoyl-[acyl-carrier protein] + NADP+ <=> 3-Oxohexanoyl-[acp] + NADPH + H+ (R04953, EC 1.1.1.100). Catalysed by 3-oxoacyl-[acyl-carrier protein] reductase: Cyast_0838.
Step 7: (3R)-3-Hydroxyhexanoyl-[acyl-carrier protein] => trans-Hex-2-enoyl-[acp]. (3R)-3-Hydroxyhexanoyl-[acyl-carrier protein] <=> trans-Hex-2-enoyl-[acp] + H2O (R04954, EC 4.2.1.59). Catalysed by 3-hydroxyacyl-[acyl-carrier-protein] dehydratase: Cyast_0392.
Step 8: trans-Hex-2-enoyl-[acp] => Hexanoyl-[acp]. Hexanoyl-[acp] + NAD+ <=> trans-Hex-2-enoyl-[acp] + NADH + H+ (R04955, EC 1.3.1.9). Catalysed by enoyl-[acyl-carrier protein] reductase I: Cyast_0523. Alternatively: Hexanoyl-[acp] + NADP+ <=> trans-Hex-2-enoyl-[acp] + NADPH + H+ (R04956, EC 1.3.1.10). Catalysed by enoyl-[acyl-carrier protein] reductase I: Cyast_0523.
Step 9: Hexanoyl-[acp] + Malonyl-[acyl-carrier protein] => 3-Oxooctanoyl-[acp]. Hexanoyl-[acp] + Malonyl-[acyl-carrier protein] <=> 3-Oxooctanoyl-[acp] + CO2 + Acyl-carrier protein (R04957, EC 2.3.1.179). Catalysed by 3-oxoacyl-[acyl-carrier-protein] synthase II: Cyast_0368, Cyast_2340.
Step 10: 3-Oxooctanoyl-[acp] => (3R)-3-Hydroxyoctanoyl-[acyl-carrier protein]. (3R)-3-Hydroxyoctanoyl-[acyl-carrier protein] + NADP+ <=> 3-Oxooctanoyl-[acp] + NADPH + H+ (R04536, EC 1.1.1.100). Catalysed by 3-oxoacyl-[acyl-carrier protein] reductase: Cyast_0838.
Step 11: (3R)-3-Hydroxyoctanoyl-[acyl-carrier protein] => trans-Oct-2-enoyl-[acp]. (3R)-3-Hydroxyoctanoyl-[acyl-carrier protein] <=> trans-Oct-2-enoyl-[acp] + H2O (R04537, EC 4.2.1.59). Catalysed by 3-hydroxyacyl-[acyl-carrier-protein] dehydratase: Cyast_0392.
Step 12: trans-Oct-2-enoyl-[acp] => Octanoyl-[acp]. Octanoyl-[acp] + NAD+ <=> trans-Oct-2-enoyl-[acp] + NADH + H+ (R04958, EC 1.3.1.9). Catalysed by enoyl-[acyl-carrier protein] reductase I: Cyast_0523. Alternatively: Octanoyl-[acp] + NADP+ <=> trans-Oct-2-enoyl-[acp] + NADPH + H+ (R04959, EC 1.3.1.10). Catalysed by enoyl-[acyl-carrier protein] reductase I: Cyast_0523.
Step 13: Octanoyl-[acp] + Malonyl-[acyl-carrier protein] => 3-Oxodecanoyl-[acp]. Octanoyl-[acp] + Malonyl-[acyl-carrier protein] <=> 3-Oxodecanoyl-[acp] + CO2 + Acyl-carrier protein (R04960, EC 2.3.1.179). Catalysed by 3-oxoacyl-[acyl-carrier-protein] synthase II: Cyast_0368, Cyast_2340.
Step 14: 3-Oxodecanoyl-[acp] => (3R)-3-Hydroxydecanoyl-[acyl-carrier protein]. (3R)-3-Hydroxydecanoyl-[acyl-carrier protein] + NADP+ <=> 3-Oxodecanoyl-[acp] + NADPH (R04534, EC 1.1.1.100). Catalysed by 3-oxoacyl-[acyl-carrier protein] reductase: Cyast_0838.
Step 15: (3R)-3-Hydroxydecanoyl-[acyl-carrier protein] => trans-Dec-2-enoyl-[acp]. (3R)-3-Hydroxydecanoyl-[acyl-carrier protein] <=> trans-Dec-2-enoyl-[acp] + H2O (R04535, EC 4.2.1.59). Catalysed by 3-hydroxyacyl-[acyl-carrier-protein] dehydratase: Cyast_0392.
Step 16: trans-Dec-2-enoyl-[acp] => Decanoyl-[acp]. Decanoyl-[acp] + NAD+ <=> trans-Dec-2-enoyl-[acp] + NADH + H+ (R04961, EC 1.3.1.9). Catalysed by enoyl-[acyl-carrier protein] reductase I: Cyast_0523. Alternatively: Decanoyl-[acp] + NADP+ <=> trans-Dec-2-enoyl-[acp] + NADPH + H+ (R04962, EC 1.3.1.10). Catalysed by enoyl-[acyl-carrier protein] reductase I: Cyast_0523.
Step 17: Decanoyl-[acp] + Malonyl-[acyl-carrier protein] => 3-Oxododecanoyl-[acp]. Decanoyl-[acp] + Malonyl-[acyl-carrier protein] <=> 3-Oxododecanoyl-[acp] + CO2 + Acyl-carrier protein (R04963, EC 2.3.1.179). Catalysed by 3-oxoacyl-[acyl-carrier-protein] synthase II: Cyast_0368, Cyast_2340.
Step 18: 3-Oxododecanoyl-[acp] => (3R)-3-Hydroxydodecanoyl-[acyl-carrier protein]. (3R)-3-Hydroxydodecanoyl-[acyl-carrier protein] + NADP+ <=> 3-Oxododecanoyl-[acp] + NADPH + H+ (R04964, EC 1.1.1.100). Catalysed by 3-oxoacyl-[acyl-carrier protein] reductase: Cyast_0838.
Step 19: (3R)-3-Hydroxydodecanoyl-[acyl-carrier protein] => trans-Dodec-2-enoyl-[acp]. (3R)-3-Hydroxydodecanoyl-[acyl-carrier protein] <=> trans-Dodec-2-enoyl-[acp] + H2O (R04965, EC 4.2.1.59). Catalysed by 3-hydroxyacyl-[acyl-carrier-protein] dehydratase: Cyast_0392.
Step 20: trans-Dodec-2-enoyl-[acp] => Dodecanoyl-[acyl-carrier protein]. Dodecanoyl-[acyl-carrier protein] + NAD+ <=> trans-Dodec-2-enoyl-[acp] + NADH + H+ (R04724, EC 1.3.1.9). Catalysed by enoyl-[acyl-carrier protein] reductase I: Cyast_0523. Alternatively: Dodecanoyl-[acyl-carrier protein] + NADP+ <=> trans-Dodec-2-enoyl-[acp] + NADPH + H+ (R04725, EC 1.3.1.10). Catalysed by enoyl-[acyl-carrier protein] reductase I: Cyast_0523.
Step 21: Dodecanoyl-[acyl-carrier protein] + Malonyl-[acyl-carrier protein] => 3-Oxotetradecanoyl-[acp]. Dodecanoyl-[acyl-carrier protein] + Malonyl-[acyl-carrier protein] <=> 3-Oxotetradecanoyl-[acp] + CO2 + Acyl-carrier protein (R04726, EC 2.3.1.179). Catalysed by 3-oxoacyl-[acyl-carrier-protein] synthase II: Cyast_0368, Cyast_2340.
Step 22: 3-Oxotetradecanoyl-[acp] => (3R)-3-Hydroxytetradecanoyl-[acyl-carrier protein]. (3R)-3-Hydroxytetradecanoyl-[acyl-carrier protein] + NADP+ <=> 3-Oxotetradecanoyl-[acp] + NADPH + H+ (R04566, EC 1.1.1.100). Catalysed by 3-oxoacyl-[acyl-carrier protein] reductase: Cyast_0838.
Step 23: (3R)-3-Hydroxytetradecanoyl-[acyl-carrier protein] => trans-Tetradec-2-enoyl-[acp]. (3R)-3-Hydroxytetradecanoyl-[acyl-carrier protein] <=> trans-Tetradec-2-enoyl-[acp] + H2O (R04568, EC 4.2.1.59). Catalysed by 3-hydroxyacyl-[acyl-carrier-protein] dehydratase: Cyast_0392.
Step 24: trans-Tetradec-2-enoyl-[acp] => Tetradecanoyl-[acp]. Tetradecanoyl-[acp] + NAD+ <=> trans-Tetradec-2-enoyl-[acp] + NADH + H+ (R04966, EC 1.3.1.9). Catalysed by enoyl-[acyl-carrier protein] reductase I: Cyast_0523. Alternatively: Tetradecanoyl-[acp] + NADP+ <=> trans-Tetradec-2-enoyl-[acp] + NADPH + H+ (R04967, EC 1.3.1.10). Catalysed by enoyl-[acyl-carrier protein] reductase I: Cyast_0523.
Step 25: Tetradecanoyl-[acp] + Malonyl-[acyl-carrier protein] => 3-Oxohexadecanoyl-[acp]. Tetradecanoyl-[acp] + Malonyl-[acyl-carrier protein] <=> 3-Oxohexadecanoyl-[acp] + CO2 + Acyl-carrier protein (R04968, EC 2.3.1.179). Catalysed by 3-oxoacyl-[acyl-carrier-protein] synthase II: Cyast_0368, Cyast_2340.
Step 26: 3-Oxohexadecanoyl-[acp] => (3R)-3-Hydroxypalmitoyl-[acyl-carrier protein]. (3R)-3-Hydroxypalmitoyl-[acyl-carrier protein] + NADP+ <=> 3-Oxohexadecanoyl-[acp] + NADPH + H+ (R04543, EC 1.1.1.100). Catalysed by 3-oxoacyl-[acyl-carrier protein] reductase: Cyast_0838.
Step 27: (3R)-3-Hydroxypalmitoyl-[acyl-carrier protein] => trans-Hexadec-2-enoyl-[acp]. (3R)-3-Hydroxypalmitoyl-[acyl-carrier protein] <=> trans-Hexadec-2-enoyl-[acp] + H2O (R04544, EC 4.2.1.59). Catalysed by 3-hydroxyacyl-[acyl-carrier-protein] dehydratase: Cyast_0392.
Step 28: trans-Hexadec-2-enoyl-[acp] => Hexadecanoyl-[acp]. Hexadecanoyl-[acp] + NAD+ <=> trans-Hexadec-2-enoyl-[acp] + NADH + H+ (R04969, EC 1.3.1.9). Catalysed by enoyl-[acyl-carrier protein] reductase I: Cyast_0523. Alternatively: Hexadecanoyl-[acp] + NADP+ <=> trans-Hexadec-2-enoyl-[acp] + NADPH + H+ (R04970, EC 1.3.1.10). Catalysed by enoyl-[acyl-carrier protein] reductase I: Cyast_0523.

[Fatty acid biosynthesis, initiation (module M00082, complete in this genome)]
Step 1: Acetyl-CoA => Malonyl-CoA. ATP + Acetyl-CoA + HCO3- <=> ADP + Orthophosphate + Malonyl-CoA (R00742, EC 6.4.1.2). Catalysed by acetyl-CoA carboxylase, biotin carboxylase subunit: Cyast_2742; acetyl-CoA carboxylase carboxyl transferase subunit alpha: Cyast_1940; acetyl-CoA carboxylase carboxyl transferase subunit beta: Cyast_0413; acetyl-CoA carboxylase biotin carboxyl carrier protein: Cyast_0575.
Step 2: Malonyl-CoA => Malonyl-[acyl-carrier protein]. Malonyl-CoA + Acyl-carrier protein <=> CoA + Malonyl-[acyl-carrier protein] (R01626, EC 2.3.1.39). Catalysed by [acyl-carrier-protein] S-malonyltransferase: Cyast_1577.
Step 3: From the substrate of step 1: Acetyl-CoA => Acetyl-[acyl-carrier protein]. Reaction R01624. No gene is listed for this step.
Step 4: Acetyl-[acyl-carrier protein] + Malonyl-[acyl-carrier protein] => Acetoacetyl-[acp]. Reaction R04355 (Cyast_0368, Cyast_2340), as in step 1 of module M00083.
* Alternative to steps 3-4: Acetyl-CoA + Malonyl-[acyl-carrier protein] => Acetoacetyl-[acp]. Acetyl-CoA + Malonyl-[acyl-carrier protein] <=> Acetoacetyl-[acp] + CoA + CO2 (R10707, EC 2.3.1.180). Catalysed by 3-oxoacyl-[acyl-carrier-protein] synthase III: Cyast_2675.

[Further reactions]
* Hexadecanoic acid => Palmitoyl-CoA. ATP + Hexadecanoic acid + CoA <=> AMP + Palmitoyl-CoA + Diphosphate (R01280, EC 6.2.1.3). Catalysed by long-chain-fatty-acid---CoA ligase: Cyast_2757.
* Hexadecanoyl-[acp] => 3-Oxostearoyl-[acp]. Hexadecanoyl-[acp] + Malonyl-[acyl-carrier protein] <=> 3-Oxostearoyl-[acp] + Acyl-carrier protein + CO2 (R07762, EC 2.3.1.179). Catalysed by 3-oxoacyl-[acyl-carrier-protein] synthase II: Cyast_0368, Cyast_2340.
* 3-Oxostearoyl-[acp] => (3R)-3-Hydroxyoctadecanoyl-[acyl-carrier protein]. 3-Oxostearoyl-[acp] + NADPH + H+ <=> (3R)-3-Hydroxyoctadecanoyl-[acyl-carrier protein] + NADP+ (R07763, EC 1.1.1.100). Catalysed by 3-oxoacyl-[acyl-carrier protein] reductase: Cyast_0838.
* (3R)-3-Hydroxyoctadecanoyl-[acyl-carrier protein] => (2E)-Octadecenoyl-[acp]. (3R)-3-Hydroxyoctadecanoyl-[acyl-carrier protein] <=> (2E)-Octadecenoyl-[acp] + H2O (R07764, EC 2.3.1.-, 4.2.1.-). Catalysed by 3-hydroxyacyl-[acyl-carrier-protein] dehydratase: Cyast_0392.
* (2E)-Octadecenoyl-[acp] => Octadecanoyl-[acyl-carrier protein]. (2E)-Octadecenoyl-[acp] + NADH + H+ <=> Octadecanoyl-[acyl-carrier protein] + NAD+ (R07765, EC 1.3.1.9). Catalysed by enoyl-[acyl-carrier protein] reductase I: Cyast_0523.

[Modules complete in this genome]
* beta-Oxidation, acyl-CoA synthesis (M00086)
* Fatty acid biosynthesis, initiation (M00082)
* Fatty acid biosynthesis, elongation (M00083)

[Related pathways]
* Citrate cycle (TCA cycle)
